Vitamin B6 metabolism in Escherichia coli KTE211
Subsystem of AGORA2 Escherichia coli KTE211, a genome-scale metabolic model of Escherichia coli KTE211, version 2.01. It holds 15 reactions and 23 genes.

1. Erythrose 4-phosphate dehydrogenase, EC 1.2.1.72
   D-Erythrose 4-phosphate + H2O + NAD+ ⇌ 4-Phospho-D-erythronate + 2 H+ + NADH  (cytosol)
   Genes: 1181757.3.2063.peg
   MetaNetX MNXR1822

2. Erythronate 4-phosphate (4per) dehydrogenase, EC 1.1.1.290
   4-Phospho-D-erythronate + NAD+ ⇌ H+ + NADH + 2-Oxo-3-hydroxy-4-phosphobutanoate  (cytosol)
   Genes: 1181757.3.1641_4.peg or 1181757.3.2963_3.peg or 1181757.3.3412_4.peg
   MetaNetX MNXR4160

3. O-Phospho-4-hydroxy-L-threonine:2-oxoglutarate aminotransferase, EC 2.6.1.52
   L-glutamate + 2-Oxo-3-hydroxy-4-phosphobutanoate ⇌ 2-Oxoglutarate + O-Phospho-4-hydroxy-L-threonine  (cytosol)
   Genes: 1181757.3.1533.peg
   MetaNetX MNXR32039

4. 4-Hydroxy-L-threonine synthase, EC 4.2.3.1
   H2O + O-Phospho-4-hydroxy-L-threonine → 4-Hydroxy-L-threonine + phosphate  (cytosol)
   Genes: A15W_RS20535 or WP_000781082.1
   MetaNetX MNXR239

5. NAD-dependent threonine 4-phosphate dehydrogenase, EC 1.1.1.262
   NAD+ + O-Phospho-4-hydroxy-L-threonine ⇌ 2-Amino-3-oxo-4-phosphonooxybutyrate + H+ + NADH  (cytosol)
   Genes: 1181757.3.1308_7.peg or 1181757.3.563_6.peg
   MetaNetX MNXR85368

6. 4-hydroxythreonine-4-phosphate dehydrogenase, EC 1.1.1.262
   2-Amino-3-oxo-4-phosphonooxybutyrate + H+ → 3-Amino-2-oxopropyl phosphate + CO2  (cytosol)
   Genes: WP_001059579.1 or A15W_RS16770 or A15W_RS20285
   MetaNetX MNXR85587

7. pyridoxine 5-phosphate synthase, EC 2.6.99.2
   3-Amino-2-oxopropyl phosphate + 1-deoxy-D-xylulose 5-phosphate → 2 H2O + H+ + Pyridoxine 5-phosphate + phosphate  (cytosol)
   Genes: 1181757.3.3164.peg
   MetaNetX MNXR8716

8. Pyridoxine 5-Phosphate Oxidase, EC 1.4.3.5
   O2 + Pyridoxine 5-phosphate → Hydrogen peroxide + Pyridoxal 5-phosphate  (cytosol)
   Genes: 1181757.3.2231.peg
   MetaNetX MNXR4138

9. Pyridoxal 5-Phosphate Phosphatase, EC 3.1.3.74
   H2O + Pyridoxal 5-phosphate → phosphate + Pyridoxal  (cytosol)
   Genes: 1181757.3.1391_16.peg
   Rhea 20536; KEGG R00173; MetaNetX MNXR103368

10. Pyridoxal Kinase, EC 2.7.1.35
   ATP + Pyridoxal → ADP + H+ + Pyridoxal 5-phosphate  (cytosol)
   Genes: 1181757.3.2229_11.peg or 1181757.3.3036_11.peg
   Rhea 10227; KEGG R00174; MetaNetX MNXR103361

11. pyridoxine 5-phosphate oxidase (anaerboic, EC 1.4.3.5
   NAD+ + Pyridoxine 5-phosphate → H+ + NADH + Pyridoxal 5-phosphate  (cytosol)

12. 4-(phosphonooxy)threonine:NAD oxidoreductase
   NAD+ + O-Phospho-4-hydroxy-L-threonine ⇌ 3-Amino-2-oxopropyl phosphate + CO2 + NADH  (cytosol)
   Genes: A15W_RS20285 or WP_001059579.1 or A15W_RS16770

13. Pyridoxamine Kinase, EC 2.7.1.35
   ATP + Pyridoxamine → ADP + H+ + Pyridoxamine 5-phosphate  (cytosol)
   Genes: (A15W_RS08635 or A15W_RS12480 or WP_001296097.1) or (A15W_RS20540 or WP_000241660.1)
   Rhea 25107; KEGG R02493; MetaNetX MNXR103357

14. Pyridoxamine 5-Phosphate Oxidase, EC 1.4.3.5
   H2O + O2 + Pyridoxamine 5-phosphate → Hydrogen peroxide + Ammonium + Pyridoxal 5-phosphate  (cytosol)
   Genes: A15W_RS12470
   MetaNetX MNXR84084

15. Pyridoxine Kinase, EC 2.7.1.35
   ATP + Pyridoxine → ADP + H+ + Pyridoxine 5-phosphate  (cytosol)
   Genes: (A15W_RS12480 or WP_001296097.1 or A15W_RS08635) or (WP_000241660.1 or A15W_RS20540)
   Rhea 25111; KEGG R01909; MetaNetX MNXR103362